# Cardiolipin Biosynthesis CL(i-14:0/22:0/24:0/24:0) (SMP0253383, PW255151)

Organism: Homo sapiens
Category: Metabolite Pathway / Metabolic

## Description
Cardiolipin (CL) is an important component of the inner mitochondrial membrane where it constitutes about 20% of the total lipid composition. It is essential for the optimal function of numerous enzymes that are involved in mitochondrial energy metabolism (Wikipedia). Cardiolipin biosynthesis occurs mainly in the mitochondria, but there also exists an alternative synthesis route for CDP-diacylglycerol that takes place in the endoplasmic reticulum. This second route may supplement this pathway. All membrane-localized enzymes are coloured dark green in the image. First, dihydroxyacetone phosphate (or glycerone phosphate) from glycolysis is used by the cytosolic enzyme glycerol-3-phosphate dehydrogenase [NAD(+)] to synthesize sn-glycerol 3-phosphate. Second, the mitochondrial outer membrane enzyme glycerol-3-phosphate acyltransferase esterifies an acyl-group to the sn-1 position of sn-glycerol 3-phosphate to form 1-acyl-sn-glycerol 3-phosphate (lysophosphatidic acid or LPA). Third, the enzyme 1-acyl-sn-glycerol-3-phosphate acyltransferase converts LPA into phosphatidic acid (PA or 1,2-diacyl-sn-glycerol 3-phosphate) by esterifying an acyl-group to the sn-2 position of the glycerol backbone. PA is then transferred to the inner mitochondrial membrane to continue cardiolipin synthesis. Fourth, magnesium-dependent phosphatidate cytidylyltransferase catalyzes the conversion of PA into CDP-diacylglycerol. Fifth, CDP-diacylglycerol--glycerol-3-phosphate 3-phosphatidyltransferase synthesizes phosphatidylglycerophosphate (PGP). Sixth, phosphatidylglycerophosphatase and protein-tyrosine phosphatase dephosphorylates PGP to form phosphatidylglycerol (PG). Last, cardiolipin synthase catalyzes the synthesis of cardiolipin by transferring a phosphatidyl group from a second CDP-diacylglycerol to PG. It requires a divalent metal cation cofactor.

## Reactions among these elements
1. Dihydroxyacetone phosphate + NADH => Glycerol 3-phosphate + NAD; catalyst: Glycerol-3-phosphate dehydrogenase [NAD(+)], cytoplasmic (GPD1)
2. Isotetradecanoyl-CoA + Glycerol 3-phosphate => Coenzyme A + LysoPA(i-14:0/0:0); catalyst: Glycerol-3-phosphate acyltransferase (GPAM)

## Proteins
Glycerol-3-phosphate dehydrogenase [NAD(+)], cytoplasmic (GPD1, P21695); 1-Acyl-sn-glycerol-3-phosphate acyltransferase epsilon (AGPAT5, Q9NUQ2); Phosphatidate cytidylyltransferase 2 (CDS2, O95674); CDP-diacylglycerol--glycerol-3-phosphate 3-phosphatidyltransferase, mitochondrial (PGS1, Q32NB8); Phosphatidylglycerophosphatase and protein-tyrosine phosphatase 1 (PTPMT1, Q8WUK0); Cardiolipin synthase (CRLS1, Q9UJA2); Glycerol-3-phosphate acyltransferase

## Genes in the diagram
GPAM

## Metabolites
CDP-DG(24:0/24:0); Coenzyme A; Cytidine monophosphate; Cytidine triphosphate; Dihydroxyacetone phosphate; Docosanoyl-CoA; Glycerol 3-phosphate; Hydrogen Ion; Isotetradecanoyl-CoA; LysoPA(i-14:0/0:0); NAD; NADH; PG(16:0/16:0); Phosphate; Pyrophosphate; Water

## References
PMID 16678169, PMID 21173190, PMID 22409430, PMID 16460752, PMID 24549054, PMID 7772607, PMID 14702039, PMID 17974005